Cardiolipin Biosynthesis CL(14:1(11Z)/14:1(11Z)/16:0/24:1(9Z)) (SMP0008543, PW009401)

Organism: Saccharomyces cerevisiae
Category: Metabolite Pathway / Metabolic

Summary:
The biosynthesis of cardiolipin (CL) begins in the endoplasmic reticulum. Glycerone phosphate interacts with an NADPH resulting in the release of NADP and glycerol 3-phosphate. Glycerol 3-phosphate reacts with glycerol-3-phosphate O-acyltransferase resulting in the release of 1-acyl-sn-glycerol 3-phosphate (lysophosphatidic acid or LysoPA). The resulting compound reacts with an acyl-CoA via lysophosphatidate acyltransferase, resulting in the release of a phosphatidic acid (PA or 1,2-diacyl-sn-glycerol 3-phosphate). Phosphatidic acid is transported to the mitochondrial outer membrane. Once in, it gets transported into the mitochondrial inner membrane. The phosphatidic acid reacts with cytidine triphosphate through a phosphatidate cytidyltransferase resulting in the release of a CDP-diacylglycerol (CDP-DG). The resulting compound reacts with a glycerol 3-phosphate through a CDP-diacylglycerol-glycerol-3-phosphate 3-phosphatidyltransferase resulting in the release of cytidine monophosphate and phosphatidylglycerophosphate (PGP). PGP reacts with phosphatidylglycerophosphatase GEP4 resulting in the release of phosphatidylglycerol (PG). PG reacts with a CDP-DG through a cardiolipin synthase resulting in the release of CL and cytidine monophosphate. Cardiolipin remodelling begins with the removal of an acyl chain to form 1-monolysocardiolipin (1-MLCL) via the lipase Cld1p. This is followed by the enzyme Taz1p transferring an acyl chain from a phospholipid (e.g. phosphatidylcholine) to reform cardiolipin.

Reactions and transport:
1. Hydrogen Ion + Glycerone phosphate + NADPH => NADP + Glycerol 3-phosphate
2. (2E)-Hexadecenoyl-CoA + Glycerol 3-phosphate => Coenzyme A + 1-palmitoylglycerol 3-phosphate; enzyme: Glycerol-3-phosphate O-acyltransferase (GPT2, SCT1)
3. Palmityl-CoA + 1-palmitoylglycerol 3-phosphate => Coenzyme A + PA(14:1(11Z)/14:1(11Z)); enzyme: oleoyl-CoA: lysophosphatidate acyltransferase (LOA1, ALE1, TGL4, SLC1, TGL5)
4. Transport: PA(14:1(11Z)/14:1(11Z)) [Mitochondrial Outer Membrane] => PA(14:1(11Z)/14:1(11Z)) [Inner Membrane]; transporter: Ups1/Mdm35p heterodimer (UPS1, MDM35)
5. Transport: PA(14:1(11Z)/14:1(11Z)) [Endoplasmic Reticulum] => PA(14:1(11Z)/14:1(11Z)) [Mitochondrial Outer Membrane]; transporter: ERMES COMPLEX (MMM1, MDM12, MDM10, MDM34)
6. Cytidine triphosphate + PA(14:1(11Z)/14:1(11Z)) + Hydrogen Ion => Pyrophosphate + CDP-DG(14:1(11Z)/14:1(11Z)); enzyme: Phosphatidate cytidylyltransferase (CDS1, TAM41); EC 2.7.7.41
7. CDP-DG(14:1(11Z)/14:1(11Z)) + Glycerol 3-phosphate => Cytidine monophosphate + PGP(16:0/16:0) + Hydrogen Ion; enzyme: CDP-diacylglycerol--glycerol-3-phosphate 3-phosphatidyltransferase (PGS1); EC 2.7.8.5
8. Water + PGP(16:0/16:0) => PG(16:0/16:0) + Phosphate; enzyme: Phosphatidylglycerophosphatase GEP4, mitochondrial (GEP4); EC 3.1.3.27
9. PG(16:0/16:0) + CDP-DG(16:0/24:1(9Z)) => Cytidine monophosphate + CL(14:1(11Z)/14:1(11Z)/16:0/24:1(9Z)) + Hydrogen Ion; enzyme: Cardiolipin synthase (CMP-forming) (CRD1); EC 2.7.8.41
10. CL(14:1(11Z)/14:1(11Z)/16:0/24:1(9Z)) => CL(14:1(11Z)/14:1(11Z)/16:0/24:1(9Z)) (the change is not specified)
11. CL(14:1(11Z)/14:1(11Z)/16:0/24:1(9Z)) => 1-MLCL(0:0/16:0/16:0/16:0); enzyme: lipase Cldp1 (CENPK1137D_3078)
12. 1-MLCL(0:0/16:0/16:0/16:0) => 2-MLCL(16:0/16:0/16:0/0:0)
13. 2-MLCL(16:0/16:0/16:0/0:0) => 2-MLCL(16:0/16:0/16:0/0:0) (the change is not specified)
14. 2-MLCL(16:0/16:0/16:0/0:0) => CL(14:1(11Z)/14:1(11Z)/16:0/24:1(9Z)); enzyme: transacylase Taz1p (CENPK1137D_1833)

Proteins:
Glycerol-3-phosphate O-acyltransferase 2 (GPT2, P36148); Glycerol-3-phosphate O-acyltransferase 1 (SCT1, P32784); acyl-CoA:lyso-phospholipid acyltransferase (ALE1, Q08548); Probable 1-acyl-sn-glycerol-3-phosphate acyltransferase (SLC1, P33333); Lipase 4 (TGL4, P36165); Lysophosphatidic acid:oleoyl-CoA acyltransferase 1 (LOA1, Q06508); Lipase 5 (TGL5, Q12043); CDP-diacylglycerol--glycerol-3-phosphate 3-phosphatidyltransferase (PGS1, P25578); Phosphatidate cytidylyltransferase, mitochondrial (TAM41, P53230); Phosphatidylglycerophosphatase GEP4, mitochondrial (GEP4, P38812); Protein UPS1, mitochondrial (UPS1, Q05776); Mitochondrial distribution and morphology protein 34 (MDM34, P53083); Phosphatidate cytidylyltransferase (CDS1, P38221); Mitochondrial distribution and morphology protein 35 (MDM35, O60200); Maintenance of mitochondrial morphology protein 1 (MMM1, P41800); Mitochondrial distribution and morphology protein 10 (MDM10, P18409); Mitochondrial distribution and morphology protein 12 (MDM12, Q92328); Cardiolipin synthase (CMP-forming) (CRD1, Q07560); lipase Cldp1 (CENPK1137D_3078, N1P9W4); transacylase Taz1p (CENPK1137D_1833, N1NWI7)

Metabolites:
(2E)-Hexadecenoyl-CoA; 1-MLCL(0:0/16:0/16:0/16:0); 1-palmitoylglycerol 3-phosphate; 2-MLCL(16:0/16:0/16:0/0:0); CDP-DG(14:1(11Z)/14:1(11Z)); CDP-DG(16:0/24:1(9Z)); CL(14:1(11Z)/14:1(11Z)/16:0/24:1(9Z)); Coenzyme A; Cytidine monophosphate; Cytidine triphosphate; Glycerol 3-phosphate; Glycerone phosphate; Hydrogen Ion; NADP; NADPH; PA(14:1(11Z)/14:1(11Z)); PG(16:0/16:0); PGP(16:0/16:0); Palmityl-CoA; Phosphate; Pyrophosphate; Water

References:
PMID 8196651, PMID 7961476, PMID 15210723, PMID 7476212, PMID 8789261, PMID 9169874, PMID 11544256, PMID 8196765, PMID 24374639, PMID 7608137, PMID 1332308, PMID 8972579, PMID 8203164